Valine, leucine and isoleucine degradation in Gardnerella vaginalis
Subsystem of 2702.518 (emmamglass/bacterialvaginosis_interactions), a genome-scale metabolic model of Gardnerella vaginalis. It holds 4 reactions and 3 genes.
The model file names no subsystems; reactions are grouped by the subsystem or pathway that their identifiers have in BiGG, VMH, KEGG or MetaCyc, so a group may be only a fragment of its pathway.
The model names genes by KEGG entries, such as gvg:HMPREF0421_20722. These are probably homologs, not this organism's own genes.

1. Valine Transaminase (rxn38055_c), EC 2.6.1.42, 2.6.1.6
   2-Oxoglutarate + L-Valine <=> 3-Methyl-2-oxobutanoate + L-Glutamate  (cytosol)
   Genes: gvg:HMPREF0421_20722

2. Isoleucine Transaminase (rxn38053_c), EC 2.6.1.42
   L-Isoleucine + 2-Oxoglutarate <=> 3MOP + L-Glutamate  (cytosol)
   Genes: gvg:HMPREF0421_20722

3. BRANCHED-CHAINAMINOTRANSFERLEU-RXN (rxn38054_c), EC 2.6.1.42, 2.6.1.6, 2.6.1.67
   L-Leucine + 2-Oxoglutarate <=> 4MOP + L-Glutamate  (cytosol)
   Genes: gvg:HMPREF0421_20722

4. Propionyl-Coa Carboxylase (rxn20619_c), EC 6.4.1.3
   ATP + Propionyl-CoA + H2CO3 => D-methylmalonyl-CoA + ADP + Phosphate + H+  (cytosol)
   Genes: gvh:HMPREF9231_0303 or gvh:HMPREF9231_0304